One subsystem of Neisseria_meningitidis_MC58_SEED_model (yw595/SEED), a genome-scale metabolic model of Neisseria meningitidis MC58: 5 reactions and 4 genes.

- ATP + L-Glutamate + H+ ⇌ ADP + L-Glutamyl 5-phosphate in the cytosol. ATP:L-glutamate 5-phosphotransferase (EC 2.7.2.11), encoded by peg.1036.
- NADPH + L-Glutamyl 5-phosphate → NADP + Phosphate + L-Glutamate5-semialdehyde in the cytosol. L-Glutamate-5-semialdehyde:NADP+ 5-oxidoreductase (phosphorylationg) (EC 1.2.1.41), encoded by peg.1035.
- NAD + L-Proline ⇌ NADH + H+ + 1-Pyrroline-5-carboxylate in the cytosol. L-Proline:NAD+ 5-oxidoreductase (EC 1.5.1.2), encoded by peg.54.
- NADP + L-Proline ⇌ NADPH + H+ + 1-Pyrroline-5-carboxylate in the cytosol. L-Proline:NADP+ 5-oxidoreductase (EC 1.5.1.2), encoded by peg.54.
- H2O + NADP + L-Glutamate ⇌ NADPH + NH3 + 2-Oxoglutarate + H+ in the cytosol. L-Glutamate:NADP+ oxidoreductase (deaminating) (EC 1.4.1.4), encoded by peg.1647.

Subsystem: Proline Synthesis